Model Exported from COBRA Toolbox (hongzhonglu/yeast_GEM_multi_omics_analysis): Nicotinate and nicotinamide metabolism
Organism: Saccharomyces cerevisiae S288C
14 reactions and 16 genes.

1. 5'-nucleotidase (CMP)
   CMP + H2O → cytidine + phosphate  (cytoplasm)
   Genes: PHM8 or SDT1

2. 5'-nucleotidase (UMP)
   H2O + UMP → phosphate + uridine  (cytoplasm)
   Genes: PHM8 or SDT1

3. NAD nucleosidase nuclear
   H2O + NAD → ADP-ribose + H+ + nicotinamide  (cytoplasm)
   Genes: SIR2 or HST4 or HST1 or HST3 or HST2

4. NAD synthase
   ATP + deamido-NAD(+) + H2O + L-glutamine ⇌ AMP + diphosphate + H+ + L-glutamate + NAD  (cytoplasm)
   Genes: QNS1

5. NADH kinase
   ATP + NADH → ADP + H+ + NADPH  (cytoplasm)
   Genes: YEF1 or UTR1

6. NAPRtase
   ATP + H+ + nicotinate + PRPP → ADP + diphosphate + nicotinic acid D-ribonucleotide + phosphate  (cytoplasm)
   Genes: NPT1

7. nicotinate-nucleotide adenylyltransferase
   ATP + H+ + nicotinic acid D-ribonucleotide → deamido-NAD(+) + diphosphate  (cytoplasm)
   Genes: NMA2 or NMA1

8. NAD synthase
   ATP + deamido-NAD(+) + H2O + L-glutamine → AMP + diphosphate + H+ + L-glutamate + NAD  (cytoplasm)
   Genes: QNS1

9. NAPRtase
   ATP + H+ + nicotinate + PRPP → ADP + diphosphate + nicotinic acid D-ribonucleotide + phosphate  (cytoplasm)
   Genes: NPT1

10. nicotinamide-nucleotide adenylyltransferase
   ATP + H+ + NMN → diphosphate + NAD  (cytoplasm)
   Genes: POF1 or NMA1

11. nicotinamide-nucleotide adenylyltransferase
   ATP + H+ + NMN → diphosphate + NAD  (cytoplasm)
   Genes: NMA2 or NMA1

12. nicotinate-nucleotide diphosphorylase (carboxylating)
   2 H+ + PRPP + quinolinate → carbon dioxide + diphosphate + nicotinic acid D-ribonucleotide  (cytoplasm)
   Genes: BNA6

13. nicotinate-nucleotide diphosphorylase (carboxylating)
   2 H+ + PRPP + quinolinate → carbon dioxide + diphosphate + nicotinic acid D-ribonucleotide  (cytoplasm)
   Genes: BNA6

14. purine-nucleoside phosphorylase
   nicotinamide riboside + phosphate → alpha-D-ribose 1-phosphate(2-) + H+ + nicotinamide  (cytoplasm)
   Genes: PNP1

Genes: PHM8, SDT1, SIR2, HST4, HST1, HST3, HST2, QNS1, YEF1, UTR1, NPT1, POF1, NMA1, NMA2, BNA6, PNP1